One subsystem of AGORA2 Campylobacter jejuni subsp jejuni 1997 11, a genome-scale metabolic model of Campylobacter jejuni subsp jejuni 1997 11, version 2.01: 6 reactions and 8 genes.

1. arabinose-5-phosphate isomerase, EC 5.3.1.13
   D-ribulose 5-phosphate(2-) <-> D-Arabinose 5-phosphate  (cytosol)
   Genes: CJE23_RS01490
   MetaNetX MNXR300

2. 2-dehydro-3-deoxygluconokinase, EC 2.7.1.178, 2.7.1.45
   2-Dehydro-3-deoxy-D-gluconate + ATP -> 2-Dehydro-3-deoxy-D-gluconate 6-phosphate + ADP + proton  (cytosol)
   Genes: CJE23_RS05190

3. D ribose aldose ketose isomerase
   D-ribose <-> D-ribulose  (cytosol)
   Genes: CJE23_RS04470
   MetaNetX MNXR71594

4. L-ribulose-5-phosphate 3-epimerase, EC 5.1.3.22, 5.-.-.-
   L-Ribulose 5-phosphate <-> L-Xylulose 5-phosphate  (cytosol)
   Genes: 889225.3.553_38.peg
   MetaNetX MNXR5347

5. UDPglucoseNAD+ oxidoreductase, EC 1.1.1.22
   Water + 2 Nicotinamide adenine dinucleotide + UDPglucose <-> 3 proton + 2 Nicotinamide adenine dinucleotide - reduced + UDP-D-glucuronate  (cytosol)
   Genes: WP_002855879.1 or CJE23_RS01500
   MetaNetX MNXR70030

6. xylose isomerase, EC 5.3.1.5
   aldehydo-D-xylose <-> D-xylulose  (cytosol)
   Genes: CJE23_RS07130 or WP_002855859.1
   MetaNetX MNXR93714

Genes: CJE23_RS01490, CJE23_RS05190, CJE23_RS04470, 889225.3.553_38.peg, WP_002855879.1, CJE23_RS01500, CJE23_RS07130, WP_002855859.1

Subsystem: Pentose and glucuronate interconversions